A KEGG organism pathway
Organism: Pyrofollis japonicus (Prokaryotes > Archaea > Thermoproteota > Pyrofollis)
Genes are placed on KEGG's reference pathway by orthology. The organism may not use every step.

Reaction sequence 1:
Step 1: D-Fructose 6-phosphate <=> D-arabino-Hex-3-ulose 6-phosphate. D-arabino-Hex-3-ulose 6-phosphate <=> D-Fructose 6-phosphate (R05339, EC 5.3.1.27). Catalysed by 6-phospho-3-hexuloisomerase: hxlB (PYJP_09750).
Step 2: D-arabino-Hex-3-ulose 6-phosphate <=> D-Ribulose 5-phosphate. D-Ribulose 5-phosphate + Formaldehyde <=> D-arabino-Hex-3-ulose 6-phosphate (R05338, EC 4.1.2.43). Catalysed by 3-hexulose-6-phosphate synthase: hxlA (PYJP_15730).
Step 3: D-Ribulose 5-phosphate <=> D-Ribose 5-phosphate. D-Ribose 5-phosphate <=> D-Ribulose 5-phosphate (R01056, EC 5.3.1.6). Catalysed by ribose 5-phosphate isomerase A: rpiA (PYJP_13690).

Reaction sequence 2 (genes listed for only part of it):
Step 1: CO2 + D-Ribulose 1,5-bisphosphate <=> 3-Phospho-D-glycerate. D-Ribulose 1,5-bisphosphate + CO2 + H2O <=> 2 3-Phospho-D-glycerate (R00024, EC 4.1.1.39). Catalysed by ribulose-bisphosphate carboxylase large chain: rbcL (PYJP_07970).
Step 2: 3-Phospho-D-glycerate <=> 3-Phospho-D-glyceroyl phosphate. ATP + 3-Phospho-D-glycerate <=> ADP + 3-Phospho-D-glyceroyl phosphate (R01512, EC 2.7.2.3). Catalysed by phosphoglycerate kinase: PYJP_03440.
Step 3: 3-Phospho-D-glyceroyl phosphate <=> D-Glyceraldehyde 3-phosphate. D-Glyceraldehyde 3-phosphate + Orthophosphate + NAD+ <=> 3-Phospho-D-glyceroyl phosphate + NADH + H+ (R01061, EC 1.2.1.59). Catalysed by glyceraldehyde-3-phosphate dehydrogenase (NAD(P)+) (phosphorylating): PYJP_03450. Alternatively: D-Glyceraldehyde 3-phosphate + Orthophosphate + NADP+ <=> 3-Phospho-D-glyceroyl phosphate + NADPH + H+ (R01063, EC 1.2.1.59). Catalysed by glyceraldehyde-3-phosphate dehydrogenase (NAD(P)+) (phosphorylating): PYJP_03450.
Step 4: D-Glyceraldehyde 3-phosphate <=> Glycerone phosphate (R01015, EC 5.3.1.1). Catalysed by triosephosphate isomerase (TIM): tpiA (PYJP_19260).
Step 5: D-Glyceraldehyde 3-phosphate + Glycerone phosphate <=> D-Fructose 1,6-bisphosphate. D-Fructose 1,6-bisphosphate <=> Glycerone phosphate + D-Glyceraldehyde 3-phosphate (R01068, EC 4.1.2.13). Catalysed by fructose 1,6-bisphosphate aldolase/phosphatase: fbp (PYJP_19270).
Step 6: D-Fructose 1,6-bisphosphate <=> D-Fructose 6-phosphate. D-Fructose 1,6-bisphosphate + H2O <=> D-Fructose 6-phosphate + Orthophosphate (R00762, EC 3.1.3.11). Catalysed by fructose 1,6-bisphosphate aldolase/phosphatase: fbp.
Step 7: D-Fructose 6-phosphate + D-Glyceraldehyde 3-phosphate <=> D-Erythrose 4-phosphate + D-Xylulose 5-phosphate (R01067, EC 2.2.1.1). Catalysed by transketolase: PYJP_11720, PYJP_11730.
Step 8: D-Erythrose 4-phosphate + Glycerone phosphate <=> Sedoheptulose 1,7-bisphosphate. Reaction R01829. No gene is listed for this step.
Step 9: From the product of step 7: D-Erythrose 4-phosphate + D-Fructose 6-phosphate <=> Sedoheptulose 7-phosphate + D-Glyceraldehyde 3-phosphate. Reaction R08575. No gene is listed for this step.
Step 10: From the product of step 8: Sedoheptulose 1,7-bisphosphate <=> Sedoheptulose 7-phosphate. Reaction R01845. No gene is listed for this step.
Step 11: Sedoheptulose 7-phosphate + D-Glyceraldehyde 3-phosphate <=> D-Ribose 5-phosphate + D-Xylulose 5-phosphate (R01641, EC 2.2.1.1). Catalysed by transketolase: PYJP_11720, PYJP_11730.
Step 12: D-Ribose 5-phosphate <=> D-Ribulose 5-phosphate. Reaction R01056 (rpiA), as in step 3 of reaction sequence 1.
Step 13: From the product of step 11: D-Xylulose 5-phosphate <=> D-Ribulose 5-phosphate. Reaction R01529. No gene is listed for this step.
Step 14: D-Ribulose 5-phosphate <=> D-Ribulose 1,5-bisphosphate. Reaction R01523. No gene is listed for this step.

Reaction sequence 3 (genes listed for only part of it):
Step 1: Acetyl-CoA <=> Pyruvate. 2 Reduced ferredoxin + Acetyl-CoA + CO2 + 2 H+ <=> 2 Oxidized ferredoxin + Pyruvate + CoA (R01196, EC 1.2.7.1, 1.2.7.11). Catalysed by pyruvate ferredoxin oxidoreductase alpha subunit: PYJP_01320, PYJP_17470; pyruvate ferredoxin oxidoreductase beta subunit: PYJP_01330, porB (PYJP_17460); pyruvate ferredoxin oxidoreductase delta subunit: PYJP_01310, PYJP_17480; pyruvate ferredoxin oxidoreductase gamma subunit: porC (PYJP_17490); 2-oxoglutarate/2-oxoacid ferredoxin oxidoreductase subunit alpha: PYJP_01900, PYJP_18920; 2-oxoglutarate/2-oxoacid ferredoxin oxidoreductase subunit beta: korB (PYJP_01890), PYJP_18930; 2-oxoisovalerate/pyruvate ferredoxin oxidoreductase gamma subunit: PYJP_01300.
Step 2: Pyruvate <=> Phosphoenolpyruvate. ATP + Pyruvate + H2O <=> AMP + Phosphoenolpyruvate + Orthophosphate (R00199, EC 2.7.9.2). Catalysed by pyruvate, water dikinase: ppsA (PYJP_07980).
Step 3: Phosphoenolpyruvate <=> Oxaloacetate. Reaction R00345. No gene is listed for this step.
Step 4: Oxaloacetate <=> (S)-Malate. Reaction R00342. No gene is listed for this step.
Step 5: (S)-Malate <=> Fumarate. (S)-Malate <=> Fumarate + H2O (R01082, EC 4.2.1.2). Catalysed by fumarate hydratase subunit alpha: PYJP_16660; fumarate hydratase subunit beta: PYJP_16670.
Step 6: Fumarate <=> Succinate. Quinone + Succinate <=> Hydroquinone + Fumarate (R02164, EC 1.3.5.1). Catalysed by succinate dehydrogenase flavoprotein subunit: PYJP_16710; succinate dehydrogenase iron-sulfur subunit: PYJP_16680; succinate dehydrogenase cytochrome b subunit: PYJP_16700; succinate dehydrogenase membrane anchor subunit: PYJP_16690.
Step 7: Succinate <=> Succinyl-CoA. ATP + Succinate + CoA <=> ADP + Orthophosphate + Succinyl-CoA (R00405, EC 6.2.1.5). Catalysed by succinyl-CoA synthetase alpha subunit: sucD (PYJP_07580); succinyl-CoA synthetase beta subunit: sucC (PYJP_07570).
Step 8: Succinyl-CoA <=> 2-Oxoglutarate. 2 Reduced ferredoxin + Succinyl-CoA + CO2 + 2 H+ <=> 2 Oxidized ferredoxin + 2-Oxoglutarate + CoA (R01197, EC 1.2.7.11, 1.2.7.3). Catalysed by 2-oxoglutarate/2-oxoacid ferredoxin oxidoreductase subunit alpha: PYJP_01900, PYJP_18920; 2-oxoglutarate/2-oxoacid ferredoxin oxidoreductase subunit beta: korB, PYJP_18930; 2-oxoglutarate ferredoxin oxidoreductase subunit delta: PYJP_01910; 2-oxoglutarate ferredoxin oxidoreductase subunit gamma: PYJP_01880.
Step 9: 2-Oxoglutarate <=> Isocitrate. Isocitrate + NADP+ <=> 2-Oxoglutarate + CO2 + NADPH + H+ (R00267, EC 1.1.1.42). Catalysed by isocitrate dehydrogenase: icd (PYJP_19630).
Step 10: Isocitrate <=> cis-Aconitate. Isocitrate <=> cis-Aconitate + H2O (R01900, EC 4.2.1.3). Catalysed by aconitate hydratase: acnA (PYJP_19640).
Step 11: cis-Aconitate <=> Citrate. Citrate <=> cis-Aconitate + H2O (R01325, EC 4.2.1.3). Catalysed by aconitate hydratase: acnA.
Step 12: Citrate <=> (3S)-Citryl-CoA. Reaction R01322. No gene is listed for this step.
Step 13: (3S)-Citryl-CoA <=> Oxaloacetate + Acetyl-CoA. Reaction R00354. No gene is listed for this step.

Reaction sequence 4 (genes listed for only part of it):
Step 1: Sulfate <=> Adenylyl sulfate. ATP + Sulfate <=> Diphosphate + Adenylyl sulfate (R00529, EC 2.7.7.4). Catalysed by sulfate adenylyltransferase: sat (PYJP_16910).
Step 2: Adenylyl sulfate <=> 3'-Phosphoadenylyl sulfate. ATP + Adenylyl sulfate <=> ADP + 3'-Phosphoadenylyl sulfate (R00509, EC 2.7.1.25). Catalysed by adenylylsulfate kinase: cysC (PYJP_16970).
Step 3: 3'-Phosphoadenylyl sulfate <=> Sulfite. Thioredoxin + 3'-Phosphoadenylyl sulfate <=> Thioredoxin disulfide + Sulfite + Adenosine 3',5'-bisphosphate (R02021, EC 1.8.4.8). Catalysed by phosphoadenosine phosphosulfate reductase: PYJP_05610.
Step 4: Sulfite <=> Hydrogen sulfide. Reaction R00858 or R00859. No gene is listed for this step.

Further reactions:
Acetyl-CoA <=> Malonyl-CoA. ATP + Acetyl-CoA + HCO3- <=> ADP + Orthophosphate + Malonyl-CoA (R00742, EC 6.4.1.2). Catalysed by acetyl-CoA carboxylase, biotin carboxylase subunit: accC (PYJP_04880); acetyl-CoA/propionyl-CoA carboxylase: PYJP_04860.
Propanoyl-CoA <=> (S)-Methylmalonyl-CoA. ATP + Propanoyl-CoA + HCO3- <=> ADP + Orthophosphate + (S)-Methylmalonyl-CoA (R01859, EC 6.4.1.3). Catalysed by acetyl-CoA/propionyl-CoA carboxylase: PYJP_04860.
Acetoacetyl-CoA <=> Acetyl-CoA. 2 Acetyl-CoA <=> CoA + Acetoacetyl-CoA (R00238, EC 2.3.1.9). Catalysed by acetyl-CoA C-acetyltransferase: PYJP_01110.
Homoisocitrate <=> 2-Oxoadipate. Homoisocitrate + NAD+ <=> 2-Oxoadipate + CO2 + NADH + H+ (R01934, EC 1.1.1.87). Catalysed by methanogen homoisocitrate dehydrogenase: aksF (PYJP_08370).
(-)-threo-Iso(homo)2-citrate <=> 2-Oxopimelate. (-)-threo-Iso(homo)2-citrate + NAD+ <=> 2-Oxopimelate + CO2 + NADH + H+ (R08214, EC 1.1.1.-). Catalysed by methanogen homoisocitrate dehydrogenase: aksF.
(-)-threo-Iso(homo)3-citrate <=> 2-Oxosuberate. (-)-threo-Iso(homo)3-citrate + NAD+ <=> 2-Oxosuberate + CO2 + NADH + H+ (R08215, EC 1.1.1.-). Catalysed by methanogen homoisocitrate dehydrogenase: aksF.
Oxaloacetate + Acetyl-CoA <=> Citrate. Citrate + CoA <=> Acetyl-CoA + H2O + Oxaloacetate (R00351, EC 2.3.3.1, 2.3.3.3, 2.3.3.5). Catalysed by citrate synthase: PYJP_19620; citrate (Re)-synthase: PYJP_08340.
Isocitrate <=> Oxalosuccinate. Isocitrate + NADP+ <=> Oxalosuccinate + NADPH + H+ (R01899, EC 1.1.1.42). Catalysed by isocitrate dehydrogenase: icd.
Oxalosuccinate <=> 2-Oxoglutarate. Oxalosuccinate <=> 2-Oxoglutarate + CO2 (R00268, EC 1.1.1.42). Catalysed by isocitrate dehydrogenase: icd.
2-Oxoglutarate <=> L-Glutamate. L-Glutamate + NADP+ + H2O <=> 2-Oxoglutarate + Ammonia + NADPH + H+ (R00248, EC 1.4.1.13, 1.4.1.3). Catalysed by glutamate dehydrogenase (NAD(P)+): PYJP_04430; glutamate synthase (NADPH) small chain: PYJP_00830.
Glycine <=> L-Serine. 5,10-Methylenetetrahydrofolate + Glycine + H2O <=> Tetrahydrofolate + L-Serine (R00945, EC 2.1.2.1). Catalysed by glycine hydroxymethyltransferase: PYJP_09880.
Hydroxypyruvate <=> D-Glycerate. D-Glycerate + NAD+ <=> Hydroxypyruvate + NADH + H+ (R01388, EC 1.1.1.26). Catalysed by glyoxylate reductase: gyaR (PYJP_04440).
D-Glycerate <=> 2-Phospho-D-glycerate. D-Glycerate + ATP <=> 2-Phospho-D-glycerate + ADP (R08572, EC 2.7.1.165). Catalysed by glycerate 2-kinase: PYJP_16460.
2-Phospho-D-glycerate <=> Phosphoenolpyruvate. 2-Phospho-D-glycerate <=> Phosphoenolpyruvate + H2O (R00658, EC 4.2.1.11). Catalysed by enolase 1/2/3: eno (PYJP_03720).
D-Fructose 6-phosphate <=> alpha-D-Glucose 6-phosphate. alpha-D-Glucose 6-phosphate <=> D-Fructose 6-phosphate (R13199, EC 5.3.1.9). Catalysed by glucose/mannose-6-phosphate isomerase: PYJP_11170.
alpha-D-Glucose 6-phosphate <=> beta-D-Glucose 6-phosphate (R02739, EC 5.3.1.9). Catalysed by glucose/mannose-6-phosphate isomerase: PYJP_11170.
Phenylacetic acid <=> Phenylacetyl-CoA. ATP + Phenylacetic acid + CoA <=> AMP + Diphosphate + Phenylacetyl-CoA (R02539, EC 6.2.1.30). Catalysed by phenylacetate-CoA ligase: PYJP_00200.
Acetate <=> Acetyl-CoA. ATP + Acetate + CoA <=> AMP + Diphosphate + Acetyl-CoA (R00235, EC 6.2.1.1). Catalysed by acetyl-CoA synthetase: acs (PYJP_13030).
CO2 <=> CO. CO + H2O + 2 Oxidized ferredoxin <=> CO2 + 2 Reduced ferredoxin + 2 H+ (R07157, EC 1.2.7.4). Catalysed by anaerobic carbon-monoxide dehydrogenase catalytic subunit: cooS (PYJP_17370).
Coenzyme F420-0 <=> Coenzyme F420-1. Coenzyme F420-0 + GTP + L-Glutamate <=> Coenzyme F420-1 + GDP + Orthophosphate (R09399, EC 6.3.2.31). Catalysed by coenzyme F420-0:L-glutamate ligase / coenzyme F420-1:gamma-L-glutamate ligase: PYJP_10760.
Coenzyme F420-1 <=> Coenzyme F420. Coenzyme F420-1 + GTP + L-Glutamate <=> Coenzyme F420 + GDP + Orthophosphate (R09400, EC 6.3.2.34). Catalysed by coenzyme F420-0:L-glutamate ligase / coenzyme F420-1:gamma-L-glutamate ligase: PYJP_10760.
Maleic acid <=> Fumarate (R01087, EC 5.2.1.1). Catalysed by maleate isomerase: PYJP_12120.
D-Glyceraldehyde <=> D-Glycerate. D-Glyceraldehyde + H2O + Oxidized ferredoxin <=> D-Glycerate + H+ + Reduced ferredoxin (R08571, EC 1.2.7.5). Catalysed by aldehyde:ferredoxin oxidoreductase: PYJP_02890, PYJP_11280, PYJP_17540.
L-Aspartate <=> 4-Phospho-L-aspartate. ATP + L-Aspartate <=> ADP + 4-Phospho-L-aspartate (R00480, EC 2.7.2.4). Catalysed by aspartate kinase: PYJP_17680.
4-Phospho-L-aspartate <=> L-Aspartate 4-semialdehyde. L-Aspartate 4-semialdehyde + Orthophosphate + NADP+ <=> 4-Phospho-L-aspartate + NADPH + H+ (R02291, EC 1.2.1.11). Catalysed by aspartate-semialdehyde dehydrogenase: asd (PYJP_17670).
Nitrite <=> Nitrate. Nitrite + Acceptor + H2O <=> Nitrate + Reduced acceptor (R00798, EC 1.7.99.-). Catalysed by nitrate reductase (cytochrome): PYJP_05430.
Sulfur <=> Hydrogen sulfide. Sulfur + Reduced acceptor <=> Hydrogen sulfide + Acceptor (R03533). Catalysed by sulfur reductase membrane anchor: nrfD_3 (PYJP_19910).
(Z)-But-2-ene-1,2,3-tricarboxylate <=> (2S,3R)-3-Hydroxybutane-1,2,3-tricarboxylate. (2S,3R)-3-Hydroxybutane-1,2,3-tricarboxylate <=> (Z)-But-2-ene-1,2,3-tricarboxylate + H2O (R04425, EC 4.2.1.99). Catalysed by aconitate hydratase A / 2-methylisocitrate dehydratase: acnA.
Acetate <=> Acetyl-CoA. ATP + Acetate + CoA <=> ADP + Acetyl-CoA + Orthophosphate (R00229, EC 6.2.1.13). Catalysed by acetate---CoA ligase (ADP-forming) subunit alpha: PYJP_02980, acdAI (PYJP_05730); acetate---CoA ligase (ADP-forming) subunit beta: PYJP_15580.
Glycolate <=> Glyoxylate. Glycolate + Oxygen <=> Glyoxylate + Hydrogen peroxide (R00475, EC 1.1.3.15). Catalysed by glycolate dehydrogenase FAD-linked subunit: glcD (PYJP_10180).
Glycolate <=> Glyoxylate. Glycolate + Acceptor <=> Glyoxylate + Reduced acceptor (R00476, EC 1.1.99.14). Catalysed by glycolate dehydrogenase FAD-linked subunit: glcD.
Glycolate <=> Glyoxylate. Glycolate + NAD+ <=> Glyoxylate + NADH + H+ (R00717, EC 1.1.1.26). Catalysed by glyoxylate reductase: gyaR.
Pyruvate <=> Phosphoenolpyruvate. ATP + Pyruvate <=> ADP + Phosphoenolpyruvate (R00200, EC 2.7.1.40). Catalysed by pyruvate kinase: pyk (PYJP_18900).
Oxaloacetate <=> Phosphoenolpyruvate. GTP + Oxaloacetate <=> GDP + Phosphoenolpyruvate + CO2 (R00431, EC 4.1.1.32). Catalysed by phosphoenolpyruvate carboxykinase (GTP): PYJP_15720.
Oxaloacetate <=> Phosphoenolpyruvate. ITP + Oxaloacetate <=> IDP + Phosphoenolpyruvate + CO2 (R00726, EC 4.1.1.32). Catalysed by phosphoenolpyruvate carboxykinase (GTP): PYJP_15720.
L-Glutamate <=> L-Glutamine. 2 L-Glutamate + NADP+ <=> L-Glutamine + 2-Oxoglutarate + NADPH + H+ (R00114, EC 1.4.1.13). Catalysed by glutamate synthase (NADPH) small chain: PYJP_00830.
L-Glutamate <=> 2-Oxoglutarate. L-Glutamate + NAD+ + H2O <=> 2-Oxoglutarate + Ammonia + NADH + H+ (R00243, EC 1.4.1.3). Catalysed by glutamate dehydrogenase (NAD(P)+): PYJP_04430.
4-Aminobutanoate <=> Succinate semialdehyde. 4-Aminobutanoate + 2-Oxoglutarate <=> Succinate semialdehyde + L-Glutamate (R01648, EC 2.6.1.19). Catalysed by 4-aminobutyrate aminotransferase: PYJP_04300.
L-Glutamate <=> L-Glutamyl-tRNA(Glu). tRNA(Glu) + L-Glutamate + ATP <=> L-Glutamyl-tRNA(Glu) + Diphosphate + AMP (R05578, EC 6.1.1.17). Catalysed by glutamyl-tRNA synthetase: PYJP_18610.
L-Glutamyl-tRNA(Glu) <=> (S)-4-Amino-5-oxopentanoate. L-Glutamyl-tRNA(Glu) + NADPH + H+ <=> (S)-4-Amino-5-oxopentanoate + tRNA(Glu) + NADP+ (R04109, EC 1.2.1.70). Catalysed by glutamyl-tRNA reductase: hemA (PYJP_12220).
(S)-4-Amino-5-oxopentanoate <=> 5-Aminolevulinate. 5-Aminolevulinate <=> (S)-4-Amino-5-oxopentanoate (R02272, EC 5.4.3.8). Catalysed by glutamate-1-semialdehyde 2,1-aminomutase: hemL_1 (PYJP_02470), hemL_2 (PYJP_10720).
5-Aminolevulinate <=> Porphobilinogen. 2 5-Aminolevulinate <=> Porphobilinogen + 2 H2O (R00036, EC 4.2.1.24). Catalysed by porphobilinogen synthase: hemB (PYJP_18970).
Porphobilinogen <=> Hydroxymethylbilane. 4 Porphobilinogen + H2O <=> Hydroxymethylbilane + 4 Ammonia (R00084, EC 2.5.1.61). Catalysed by hydroxymethylbilane synthase: hemC (PYJP_10730).
Hydroxymethylbilane <=> Uroporphyrinogen III. Hydroxymethylbilane <=> Uroporphyrinogen III + H2O (R03165, EC 4.2.1.75). Catalysed by uroporphyrinogen-III synthase: PYJP_10750.
Uroporphyrinogen III <=> Precorrin 2. 2 S-Adenosyl-L-methionine + Uroporphyrinogen III <=> 2 S-Adenosyl-L-homocysteine + Precorrin 2 (R03194, EC 2.1.1.107). Catalysed by uroporphyrin-III C-methyltransferase: cobA (PYJP_10740).
3-Phospho-D-glycerate <=> 3-Phosphonooxypyruvate. 3-Phospho-D-glycerate + NAD+ <=> 3-Phosphonooxypyruvate + NADH + H+ (R01513, EC 1.1.1.95). Catalysed by D-3-phosphoglycerate dehydrogenase / 2-oxoglutarate reductase: PYJP_07780.
D-Glyceraldehyde 3-phosphate <=> 3-Phospho-D-glycerate. D-Glyceraldehyde 3-phosphate + H2O + 2 Oxidized ferredoxin <=> 3-Phospho-D-glycerate + 2 H+ + 2 Reduced ferredoxin (R07159, EC 1.2.7.6). Catalysed by glyceraldehyde-3-phosphate dehydrogenase (ferredoxin): PYJP_14890.
D-Ribose 5-phosphate <=> 5-Phospho-alpha-D-ribose 1-diphosphate. ATP + D-Ribose 5-phosphate <=> AMP + 5-Phospho-alpha-D-ribose 1-diphosphate (R01049, EC 2.7.6.1). Catalysed by ribose-phosphate pyrophosphokinase: PYJP_01260.
Hydrogen sulfide + O-Acetyl-L-serine <=> Acetate + L-Cysteine. O-Acetyl-L-serine + Hydrogen sulfide <=> L-Cysteine + Acetate (R00897, EC 2.5.1.47). Catalysed by cysteine synthase: cysK (PYJP_15860).
L-Serine <=> 5,10-Methylenetetrahydromethanopterin. L-Serine + 5,6,7,8-Tetrahydromethanopterin <=> 5,10-Methylenetetrahydromethanopterin + Glycine + H2O (R09099, EC 2.1.2.1). Catalysed by glycine hydroxymethyltransferase: PYJP_09880.
2-Phospho-D-glycerate <=> 3-Phospho-D-glycerate (R01518, EC 5.4.2.12). Catalysed by 2,3-bisphosphoglycerate-independent phosphoglycerate mutase: PYJP_09290.
alpha-D-Glucose 6-phosphate <=> beta-D-Fructose 6-phosphate (R02740, EC 5.3.1.9). Catalysed by glucose/mannose-6-phosphate isomerase: PYJP_11170.
4-Hydroxybenzoate <=> Phenol. 4-Hydroxybenzoate <=> Phenol + CO2 (R01238, EC 4.1.1.61). Catalysed by flavin prenyltransferase: PYJP_15380.
Formate <=> CO2. Formate + NAD+ <=> H+ + CO2 + NADH (R00519, EC 1.17.1.9). Catalysed by formate dehydrogenase major subunit: PYJP_00650; formate dehydrogenase iron-sulfur subunit: PYJP_00660.
Ammonia <=> L-Glutamine. ATP + L-Glutamate + Ammonia <=> ADP + Orthophosphate + L-Glutamine (R00253, EC 6.3.1.2). Catalysed by glutamine synthetase: glnA (PYJP_09180).
O-Succinyl-L-homoserine + Hydrogen sulfide <=> L-Homocysteine + Succinate (R01288, EC 2.5.1.48). Catalysed by cystathionine gamma-synthase: PYJP_17710.
Hydrogen sulfide <=> Polysulfide. n Hydrogen sulfide + n Quinone <=> Polysulfide + n Hydroquinone (R10152, EC 1.8.5.4). Catalysed by sulfide:quinone oxidoreductase: PYJP_02280, PYJP_16610.
Hydrogen sulfide <=> Sulfur. Hydrogen sulfide + NAD+ <=> Sulfur + NADH + H+ (R10419, EC 1.8.1.18). Catalysed by CoA-dependent NAD(P)H sulfur oxidoreductase: cdr (PYJP_10990).
Hydrogen sulfide <=> Sulfur. Hydrogen sulfide + NADP+ <=> Sulfur + NADPH + H+ (R10438, EC 1.8.1.18). Catalysed by CoA-dependent NAD(P)H sulfur oxidoreductase: cdr.
Carbamoyl phosphate <=> Ammonia + CO2. ATP + Ammonia + HCO3- <=> ADP + Carbamoyl phosphate + H2O (R00150, EC 2.7.2.2). Catalysed by carbamate kinase: arcC (PYJP_00270).
O-Phospho-L-serine <=> L-Serine. O-Phospho-L-serine + H2O <=> L-Serine + Orthophosphate (R00582, EC 3.1.3.3). Catalysed by phosphoserine phosphatase: PYJP_20320.
D-Fructose 1-phosphate <=> Glycerone phosphate. D-Fructose 1-phosphate <=> Glycerone phosphate + D-Glyceraldehyde (R02568, EC 4.1.2.13). Catalysed by fructose 1,6-bisphosphate aldolase/phosphatase: fbp.
beta-D-Glucose <=> D-Glucono-1,5-lactone. beta-D-Glucose + NAD+ <=> D-Glucono-1,5-lactone + NADH + H+ (R01520, EC 1.1.1.47). Catalysed by glucose 1-dehydrogenase: PYJP_18940.
beta-D-Glucose <=> D-Glucono-1,5-lactone. beta-D-Glucose + NADP+ <=> D-Glucono-1,5-lactone + NADPH + H+ (R01521, EC 1.1.1.47). Catalysed by glucose 1-dehydrogenase: PYJP_18940.
D-Glucose 1-phosphate <=> alpha-D-Glucose 6-phosphate (R00959, EC 5.4.2.2). Catalysed by phosphomannomutase / phosphoglucomutase: glmM_2 (PYJP_13570).
Benzoyl phosphate <=> Benzoate. Benzoyl phosphate + H2O <=> Benzoate + Orthophosphate (R01421, EC 3.6.1.7). Catalysed by acylphosphatase: PYJP_07480.
L-Homoserine <=> O-Phospho-L-homoserine. ATP + L-Homoserine <=> ADP + O-Phospho-L-homoserine (R01771, EC 2.7.1.39). Catalysed by homoserine kinase: PYJP_17720.
O-Phospho-L-homoserine <=> L-Threonine. O-Phospho-L-homoserine + H2O <=> L-Threonine + Orthophosphate (R01466, EC 4.2.3.1). Catalysed by threonine synthase: PYJP_00080, thrC (PYJP_17700).
L-Homoserine <=> L-Aspartate 4-semialdehyde. L-Homoserine + NAD+ <=> L-Aspartate 4-semialdehyde + NADH + H+ (R01773, EC 1.1.1.3). Catalysed by homoserine dehydrogenase: PYJP_17690.
L-Homoserine <=> L-Aspartate 4-semialdehyde. L-Homoserine + NADP+ <=> L-Aspartate 4-semialdehyde + NADPH + H+ (R01775, EC 1.1.1.3). Catalysed by homoserine dehydrogenase: PYJP_17690.
2,4-Diketo-3-deoxy-L-fuconate <=> (S)-Lactate. 2,4-Diketo-3-deoxy-L-fuconate + H2O <=> (S)-Lactate + Pyruvate (R10691, EC 3.7.1.26). Catalysed by 2,4-didehydro-3-deoxy-L-rhamnonate hydrolase: PYJP_07860.
N-Succinyl-LL-2,6-diaminoheptanedioate <=> LL-2,6-Diaminoheptanedioate. N-Succinyl-LL-2,6-diaminoheptanedioate + H2O <=> Succinate + LL-2,6-Diaminoheptanedioate (R02734, EC 3.5.1.18). Catalysed by succinyl-diaminopimelate desuccinylase: PYJP_01950, PYJP_15760.
L-Fuculose 1-phosphate <=> (S)-Lactaldehyde + Glycerone phosphate. L-Fuculose 1-phosphate <=> Glycerone phosphate + (S)-Lactaldehyde (R02262, EC 4.1.2.17). Catalysed by L-fuculose-phosphate aldolase: PYJP_05250.
2,4-Diamino-6-nitrotoluene <=> 2,4-Diamino-6-hydroxylaminotoluene (R08034, EC 1.12.99.6, 1.2.7.1, 1.2.7.4). Catalysed by pyruvate ferredoxin oxidoreductase alpha subunit: PYJP_01320, PYJP_17470; pyruvate ferredoxin oxidoreductase beta subunit: PYJP_01330, porB; pyruvate ferredoxin oxidoreductase delta subunit: PYJP_01310, PYJP_17480; pyruvate ferredoxin oxidoreductase gamma subunit: porC; 2-oxoisovalerate/pyruvate ferredoxin oxidoreductase gamma subunit: PYJP_01300; anaerobic carbon-monoxide dehydrogenase catalytic subunit: cooS; hydrogenase large subunit: PYJP_17920; hydrogenase small subunit: PYJP_17940.

Other genes on the map:
PYJP_11790: hypothetical protein [K26933; EC 4.2.99.25]

The pathway described above: Microbial metabolism in diverse environments - Pyrofollis japonicus
KEGG pathway pare01120
Class: Pathway map

Modules complete in this genome:
Pentose phosphate pathway, archaea, fructose-6P => ribose-5P (M00580)
Sulfur reduction, sulfur => sulfide (M00986)

Related pathways:
Glycolysis / Gluconeogenesis; Citrate cycle (TCA cycle); Pentose phosphate pathway; Fructose and mannose metabolism; Purine metabolism; Glycine, serine and threonine metabolism; Lysine biosynthesis; Lysine degradation; Tyrosine metabolism; Phenylalanine metabolism; Inositol phosphate metabolism; Pyruvate metabolism; Aminobenzoate degradation; Glyoxylate and dicarboxylate metabolism; Nitrotoluene degradation; Methane metabolism; Carbon fixation by Calvin cycle; Other carbon fixation pathways; Nicotinate and nicotinamide metabolism; Nitrogen metabolism; Sulfur metabolism
